outputD (diCenzo-GC/Tn-Core): Alanine, aspartate and glutamate metabolism
Organism: an organism or community that the file does not name
8 reactions and 11 genes.
The model file names no subsystems; reactions are grouped by the subsystem or pathway that their identifiers have in BiGG, VMH, KEGG or MetaCyc, so a group may be only a fragment of its pathway.

1. L-Aspartic acid:oxygen oxidoreductase (deaminating) (rxn00262_c0), EC 1.4.3.16, 1.4.3.2
   H2O + O2 + L-Aspartate => H2O2 + Oxaloacetate + NH3  (cytosol)
   Genes: smc02599

2. L-Aspartate:2-oxoglutarate aminotransferase (rxn00260_c0), EC 2.6.1.1
   L-Aspartate + 2-Oxoglutarate <=> Oxaloacetate + L-Glutamate  (cytosol)
   Genes: smc01578 or smc00294

3. L-Glutamate:ammonia ligase (ADP-forming) (rxn00187_c0), EC 6.3.1.2
   ATP + L-Glutamate + NH3 => H+ + ADP + Phosphate + L-Glutamine  (cytosol)
   Genes: smc00948 or smb20745

4. L-Glutamine:D-fructose-6-phosphate aminotransferase (hexose (rxn00555_c0), EC 2.6.1.16
   D-fructose-6-phosphate + L-Glutamine <=> L-Glutamate + D-Glucosamine phosphate  (cytosol)
   Genes: smc00231

5. L-Glutamate:NADP+ oxidoreductase (transaminating) (rxn00085_c0), EC 1.4.1.13
   NADP + 2 L-Glutamate <=> H+ + NADPH + L-Glutamine + 2-Oxoglutarate  (cytosol)
   Genes: (smc04026) and smc04028

6. L-aspartate:L-glutamine amido-ligase (AMP-forming) (rxn00416_c0), EC 6.3.5.4
   ATP + H2O + L-Aspartate + L-Glutamine => PPi + L-Glutamate + AMP + L-Asparagine  (cytosol)
   Genes: smb20652

7. L-Citrulline:L-aspartate ligase (AMP-forming) (rxn01434_c0), EC 6.3.4.5
   ATP + L-Aspartate + Citrulline <=> L-Argininosuccinate + PPi + AMP  (cytosol)
   Genes: smc03826

8. N-(L-Argininosuccinate) arginie-lyase (rxn00802_c0), EC 4.3.2.1
   L-Argininosuccinate <=> Fumarate + L-Arginine  (cytosol)
   Genes: smc00725

Genes: smc00725, smc00948, smb20745, smc02599, smc00231, smc01578, smc00294, smc03826, smc04026, smc04028, smb20652